Glycolysis/gluconeogenesis in Odoribacter splanchnicus
Subsystem of Odoribacter_splanchnicus_1651_6_DSM_20712 (opencobra/cobratoolbox), a genome-scale metabolic model of Odoribacter splanchnicus. It holds 21 reactions and 25 genes.

- D-Glycerate 2-phosphate ⇌ H2O + Phosphoenolpyruvate in the cytosol. Enolase (EC 4.2.1.11), encoded by 709991.5.peg.2461.
- ADP + H+ + Phosphoenolpyruvate → ATP + pyruvate in the cytosol. Pyruvate Kinase (EC 2.7.1.40), encoded by 709991.5.peg.1907.
- ATP + phosphate + pyruvate → AMP + H+ + Phosphoenolpyruvate + Diphosphate in the cytosol. Pyruvate,phosphate dikinase. (EC 2.7.9.1), encoded by 709991.5.peg.3890.
- beta D-glucose ⇌ D-glucose in the cytosol. aldose 1-epimerase (glucose), reversible, encoded by 709991.5.peg.2221 or 709991.5.peg.32 or 709991.5.peg.234.
- ATP + D-glucose → ADP + D-Glucose 6-phosphate + H+ in the cytosol. Hexokinase (D-Glucose:ATP) (EC 2.7.1.1, 2.7.1.2), encoded by 709991.5.peg.166 or 709991.5.peg.2328.
- D-Glucose 6-phosphate ⇌ beta-D-glucose 6-phosphate in the cytosol. alpha-D-Glucose 6-phosphate ketol-isomerase (EC 5.1.3.15, 5.3.1.9), encoded by 709991.5.peg.677.
- beta-D-glucose 6-phosphate ⇌ D-Fructose 6-phosphate in the cytosol. beta-D-Glucose 6-phosphate ketol-isomerase (EC 5.3.1.9), encoded by 709991.5.peg.677.
- ATP + D-Fructose 6-phosphate → ADP + D-Fructose 1,6-bisphosphate + H+ in the cytosol. Phosphofructokinase (EC 2.7.1.11), encoded by 709991.5.peg.3461 or 709991.5.peg.371.
- D-Fructose 1,6-bisphosphate ⇌ Dihydroxyacetone phosphate + Glyceraldehyde 3-phosphate in the cytosol. Fructose-Bisphosphate Aldolase (EC 4.1.2.13), encoded by 709991.5.peg.3063 or 709991.5.peg.727.
- Dihydroxyacetone phosphate ⇌ Glyceraldehyde 3-phosphate in the cytosol. Triose-Phosphate Isomerase (EC 5.3.1.1), encoded by 709991.5.peg.1176.
- Glyceraldehyde 3-phosphate + NAD+ + phosphate ⇌ 3-Phospho-D-glyceroyl phosphate + H+ + NADH in the cytosol. Glyceraldehyde-3-Phosphate Dehydrogenase (EC 1.2.1.12, 1.2.1.59), encoded by 709991.5.peg.48 or 709991.5.peg.49.
- 3-Phospho-D-glycerate + ATP ⇌ 3-Phospho-D-glyceroyl phosphate + ADP in the cytosol. Phosphoglycerate Kinase (EC 2.7.2.3), encoded by 709991.5.peg.3012.
- D-Fructose 1,6-bisphosphate + H2O → D-Fructose 6-phosphate + phosphate in the cytosol. Fructose-Bisphosphatase (EC 3.1.3.11), encoded by 709991.5.peg.2649.
- D-Fructose 6-phosphate + Diphosphate → D-Fructose 1,6-bisphosphate + H+ + phosphate in the cytosol. Pyrophosphate--fructose 6-phosphate 1-phosphotransferase, beta subunit (EC 2.7.1.90), encoded by 709991.5.peg.678.
- D-Glucose 6-phosphate ⇌ D-Fructose 6-phosphate in the cytosol. Glucose-6-Phosphate Isomerase (EC 5.3.1.9), encoded by 709991.5.peg.677.
- beta D-Glucose 1-phosphate ⇌ beta-D-glucose 6-phosphate in the cytosol. phosphoglucomutase, encoded by 709991.5.peg.1630.
- D-Glucose 1-phosphate ⇌ D-Glucose 6-phosphate in the cytosol. Phosphoglucomutase (EC 5.4.2.2, 5.4.2.5, 5.4.2.8), encoded by 709991.5.peg.2050.
- ATP + beta D-glucose → ADP + beta-D-glucose 6-phosphate + H+ in the cytosol. ATPD-glucose 6-phosphotransferase, encoded by 709991.5.peg.166 or 709991.5.peg.2328.
- dihydrolipoamide + NAD+ → H+ + lipoamide + NADH in the cytosol. pyruvate dehydrogenase (dihydrolipoamide dehydrogenase), encoded by 709991.5.peg.2311 or 709991.5.peg.1382 or 709991.5.peg.2311.
- ATP + D-Tagatose 6-phosphate → ADP + H+ + D-Tagatose 1,6-biphosphate in the cytosol. Phosphofructokinase (EC 2.7.1.11, 2.7.1.144, 2.7.1.56), encoded by 709991.5.peg.678 or 709991.5.peg.3461 or 709991.5.peg.371.
- D-Glycerate 2-phosphate ⇌ 3-Phospho-D-glycerate in the cytosol. Phosphoglycerate Mutase (EC 5.4.2.1, 5.4.2.11, 5.4.2.12), encoded by 709991.5.peg.3574 or 709991.5.peg.726.